1358410.3 (emmamglass/Bacterial_Pathogens_GENRE_Database): genome-scale metabolic model of Campylobacter coli 15-537360
File 1358410.3.sbml in the GitHub repository emmamglass/Bacterial_Pathogens_GENRE_Database.

The model has 976 reactions, 1042 metabolites and 694 genes. Metabolites by compartment: cytosol 1000, extracellular 42.
The model file names no subsystems; reactions are grouped by the subsystem or pathway that their identifiers have in BiGG, VMH, KEGG or MetaCyc, so a group may be only a fragment of its pathway.

Subsystems (reactions, genes):
- Reactions with no subsystem: 123, 120
- Purine metabolism: 68, 72
- Exchange and demand reactions: 43, 0
- Fatty acid biosynthesis: 42, 16
- Transport: 41, 0
- Pyrimidine metabolism: 38, 46
- Arginine and proline metabolism: 24, 20
- Porphyrin and chlorophyll metabolism: 23, 22
- Aminoacyl-tRNA biosynthesis: 22, 26
- Cysteine and methionine metabolism: 22, 18
- Amino sugar and nucleotide sugar metabolism: 21, 20
- Folate biosynthesis: 20, 18
- Lipopolysaccharide biosynthesis: 19, 23
- Ubiquinone and other terpenoid-quinone biosynthesis: 19, 17
- Phenylalanine, tyrosine and tryptophan biosynthesis: 18, 20
- Glycolysis / Gluconeogenesis: 18, 21
- Glycine, serine and threonine metabolism: 17, 20
- Glycerophospholipid metabolism: 17, 12
- Valine, leucine and isoleucine biosynthesis: 16, 10
- Alanine, aspartate and glutamate metabolism: 15, 19
- Pantothenate and CoA biosynthesis: 13, 11
- Terpenoid backbone biosynthesis: 12, 10
- Citrate cycle (TCA cycle): 11, 15
- Lysine biosynthesis: 11, 12
- Histidine metabolism: 11, 11
- Propanoate metabolism: 10, 11
- Pentose phosphate pathway: 10, 12
- Nicotinate and nicotinamide metabolism: 10, 10
- Thiamine metabolism: 10, 11
- Selenocompound metabolism: 9, 22
- Vitamin B6 metabolism: 9, 6
- Riboflavin metabolism: 9, 7
- Valine, leucine and isoleucine degradation: 9, 2
- Nitrogen metabolism: 8, 16
- One carbon pool by folate: 8, 8
- Pyruvate metabolism: 7, 7
- Phenylalanine metabolism: 7, 9
- Glyoxylate and dicarboxylate metabolism: 7, 18
- Aminobenzoate degradation: 7, 7
- Starch and sucrose metabolism: 7, 6
- Peptidoglycan biosynthesis: 7, 13
- Biotin metabolism: 7, 7
- Inositol phosphate metabolism: 6, 4
- Streptomycin biosynthesis: 6, 9
- Fructose and mannose metabolism: 6, 9
- Glutathione metabolism: 6, 6
- Sulfur metabolism: 6, 6
- Glucosinolate biosynthesis: 6, 1
- Glycerolipid metabolism: 5, 7
- C5-Branched dibasic acid metabolism: 5, 5
- Methane metabolism: 5, 6
- Chlorocyclohexane and chlorobenzene degradation: 5, 1
- Tryptophan metabolism: 4, 6
- Nitrotoluene degradation: 4, 7
- D-Alanine metabolism: 3, 5
- Toluene degradation: 3, 3
- Drug metabolism - cytochrome P450: 3, 1
- D-Glutamine and D-glutamate metabolism: 3, 3
- Pentose and glucuronate interconversions: 3, 2
- Monoterpenoid biosynthesis: 3, 1
- molybdenum cofactor biosynthesis: 2, 6
- Benzoate degradation: 2, 3
- Taurine and hypotaurine metabolism: 2, 2
- Tyrosine metabolism: 2, 2
- Chloroalkane and chloroalkene degradation: 2, 3
- Naphthalene degradation: 2, 1
- Fatty Acid Degradation: 2, 2
- Phenylpropanoid biosynthesis: 2, 1
- Drug metabolism - other enzymes: 2, 3
- Ether lipid metabolism: 2, 1
- alpha-Linolenic acid metabolism: 2, 1
- Styrene degradation: 2, 3
- Cyanoamino acid metabolism: 2, 1
- beta-Alanine metabolism: 2, 3
- Penicillin and cephalosporin biosynthesis: 2, 2
- Carbon fixation in photosynthetic organisms: 2, 2
- Fluorobenzoate degradation: 2, 1
- phosphatidylcholine biosynthesis VI: 2, 0
- Biosynthesis of unsaturated fatty acids: 1, 7
- Kdo transfer to lipid IVA III (Chlamydia): 1, 4
- beta-alanine biosynthesis II: 1, 2
- Xylene degradation: 1, 2
- Sphingolipid metabolism: 1, 1
- Steroid hormone biosynthesis: 1, 1
- acetyl-CoA fermentation to butanoate II: 1, 1
- superpathway of seleno-compound metabolism: 1, 1
- Metabolism of xenobiotics by cytochrome P450: 1, 1
- Retinol metabolism: 1, 1
- S-methyl-5'-thioadenosine degradation III: 1, 1
- Galactose metabolism: 1, 2
- Butirosin and neomycin biosynthesis: 1, 1
- Arachidonic acid metabolism: 1, 1
- Linoleic acid metabolism: 1, 1
- base-degraded thiamine salvage: 1, 1
- Biosynthesis of ansamycins: 1, 1
- dTDP-3-acetamido-alpha-D-fucose biosynthesis: 1, 1
- superpathway of (Kdo)2-lipid A biosynthesis: 1, 1
- Limonene and pinene degradation: 1, 1
- Caprolactam degradation: 1, 1
- Zeatin biosynthesis: 1, 1
- trehalose degradation I (low osmolarity): 1, 1
- Steroid degradation: 1, 1
- Polyketide sugar unit biosynthesis: 1, 1
- cyanate degradation: 1, 1
- indolmycin biosynthesis: 1, 0
- hydrogen sulfide biosynthesis II (mammalian): 1, 0
- lovastatin biosynthesis: 1, 0
- superpathway of L-arginine, putrescine, and 4-aminobutanoate degradation: 1, 0
- L-lysine biosynthesis I: 1, 0
- nitrogen fixation I (ferredoxin): 1, 0
- histamine degradation: 1, 0

Biomass reaction Biomass Reaction: 0.4 Protein biosynthesis + 0.15 RNA transcription + 0.05 DNA replication + 0.05 Lipid + 0.2 Cofactor Pool + 20 H2O + 20 ATP => Biomass + 20 ADP + 20 Phosphate